Biotin metabolism in Providencia alcalifaciens DSM 30120
Subsystem of AGORA2 Providencia alcalifaciens DSM 30120, a genome-scale metabolic model of Providencia alcalifaciens DSM 30120, version 2.01. It holds 17 reactions and 9 genes.
Reactions are grouped by the subsystem they have in other AGORA2 strains.

1. 8-amino-7-oxononanoate synthase (AOXSr), EC 2.3.1.47
   L-alanine + H+ + Pimeloyl-CoA <=> 8-Amino-7-oxononanoate + CO2 + CoA  (cytoplasm)

2. adenosylmethionine-8-amino-7-oxononanoate transaminase (AMAOTr), EC 2.6.1.62
   8-Amino-7-oxononanoate + S-Adenosyl-L-methionine <=> S-Adenosyl-4-methylthio-2-oxobutanoate + 7,8-Diaminononanoate  (cytoplasm)
   Genes: 520999.6.2986.peg

3. dethiobiotin synthase (DBTS), EC 6.3.3.3
   ATP + CO2 + 7,8-Diaminononanoate => ADP + Dethiobiotin + 3 H+ + phosphate  (cytoplasm)
   Genes: 520999.6.2615.peg or 520999.6.2982.peg

4. Biotin synthase (BTS4), EC 2.8.1.6
   S-Adenosyl-L-methionine + Dethiobiotin + Sulfur => Biotin + 5-Deoxyadenosine + H+ + L-methionine  (cytoplasm)
   Genes: 520999.6.2985.peg

5. 8-amino-7-oxononanoate synthase (pimeloyl-ACP) (AOXSr2), EC 2.3.1.47
   L-alanine + H+ + Pimeloyl-ACP <=> 8-Amino-7-oxononanoate + acyl carrier protein + CO2  (cytoplasm)
   Genes: 520999.6.peg.2984

6. biotin-[acetyl-CoA-carboxylase] ligase, irreversible (BACCLi), EC 6.2.1.11, 6.3.4.9, 6.3.4.10, 6.3.4.11, 6.3.4.15
   Biotinyl-5-AMP + Diphosphate => ATP + Biotin + H+  (cytoplasm)
   Genes: 520999.6.peg.3222

7. biotin-carboxyl-carrier-protein:carbon-dioxide ligase (ADP-forming) (BTNCLi)
   Holocarboxylase (biotin covalent bound to Lys residue of apoC) + ATP + Bicarbonate => ADP + Carboxybiotin-carboxyl-carrier protein + H+ + phosphate  (cytoplasm)
   Genes: 520999.6.peg.1924 and 520999.6.peg.1925 and 520999.6.peg.3222

8. Malonyl-CoA methyltransferase BioC (MALCOAMT), EC 2.1.1.197
   S-Adenosyl-L-methionine + Malonyl-CoA => S-Adenosyl-L-homocysteine + Malonyl-CoA methyl ester  (cytoplasm)

9. Malonyl-CoA condensation catalyzed by FabH (MALCOACD)
   H+ + Malonyl-[acyl-carrier protein] + Malonyl-CoA methyl ester => 3-ketoglutaryl-ACP methyl ester + CO2 + CoA  (cytoplasm)

10. 3-ketoacyl-ACP-reductase (FabG) (3OAACPR1)
   3-ketoglutaryl-ACP methyl ester + H+ + NADPH => 3-hydroxyglutaryl-ACP methyl ester + NADP+  (cytoplasm)

11. 3-hydroxyacyl-ACP-dehydratase (FabZ) (3HACPR1)
   3-hydroxyglutaryl-ACP methyl ester => Enoylglutaryl-ACP methyl ester + H2O  (cytoplasm)

12. Enoyl-ACP-reductase (FabI) (EACPR1)
   Enoylglutaryl-ACP methyl ester + H+ + NADPH => Glutaryl-ACP methyl ester + NADP+  (cytoplasm)

13. Glutaryl-ACP condensation catalyzed by FabB or FabF (GACPCD)
   Glutaryl-ACP methyl ester + H+ + Malonyl-[acyl-carrier protein] => 3-ketopimeloyl-ACP methyl ester + acyl carrier protein + CO2  (cytoplasm)

14. 3-ketoacyl-ACP-reductase (FabG) (3OAACPR2)
   3-ketopimeloyl-ACP methyl ester + H+ + NADPH => 3-hydroxypimeloyl-ACP methyl ester + NADP+  (cytoplasm)

15. 3-hydroxyacyl-ACP-dehydratase (FabZ) (3HACPR2)
   3-hydroxypimeloyl-ACP methyl ester => Enoylpimeloyl-ACP methyl ester + H2O  (cytoplasm)

16. Enoyl-ACP-reductase (FabI) (EACPR2)
   Enoylpimeloyl-ACP methyl ester + H+ + NADPH => NADP+ + Pimeloyl-ACP methyl ester  (cytoplasm)

17. Cleavage of ester from pimeloyl-ACP methyl ester (BioH) (PMACPME), EC 3.1.1.85
   H2O + Pimeloyl-ACP methyl ester => H+ + methanol + Pimeloyl-ACP  (cytoplasm)
   Genes: 520999.6.2488_4.peg